iSMUL-20150520-smul33 (euba/BacArena): CMP-pseudaminate biosynthesis
Organism: an organism or community that the file does not name
6 reactions and 6 genes.

1. UDP-4-amino-4,6-dideoxy-N-acetyl-beta-L-altrosamine transaminase EC-2.6.1.92
   2-oxoglutarate + UDP-4-amino-4,6-dideoxy-N-acetyl-&beta-L-altrosamine ⇌ L-glutamate + UDP-2-acetamido-2,6-dideoxy-&beta-L-arabino-hexul-4-ose  (cytosol)
   Genes: SMUL_3173

2. UDP-N-acetylglucosamine 4,6-dehydratase (configuration-inverting) EC-4.2.1.115
   UDP-N-acetyl-α-D-glucosamine → UDP-2-acetamido-2,6-dideoxy-&beta-L-arabino-hexul-4-ose + H2O  (cytosol)
   Genes: SMUL_3172

3. UDP-4-amino-4,6-dideoxy-N-acetyl-beta-L-altrosamine N-acetyltransferase EC-2.3.1.202
   UDP-4-amino-4,6-dideoxy-N-acetyl-&beta-L-altrosamine + acetyl-CoA → UDP-2,4-diacetamido-2,4,6-trideoxy-&beta-L-altropyranose + H+ + CoA  (cytosol)
   Genes: SMUL_3177

4. UDP-2,4-diacetamido-2,4,6-trideoxy-beta-L-altropyranose hydrolase EC-3.6.1.57
   UDP-2,4-diacetamido-2,4,6-trideoxy-&beta-L-altropyranose + H2O → UDP + H+ + 2,4-diacetamido-2,4,6-trideoxy-&beta-L-altropyranose  (cytosol)
   Genes: SMUL_3175

5. pseudaminic acid synthase EC-2.5.1.97
   2,4-diacetamido-2,4,6-trideoxy-&beta-L-altropyranose + phosphoenolpyruvate + H2O → pseudaminate + phosphate  (cytosol)
   Genes: SMUL_3176

6. pseudaminic acid cytidylyltransferase EC-2.7.7.81
   CTP + pseudaminate → diphosphate + CMP-pseudaminate  (cytosol)
   Genes: SMUL_3174